complete metabolite info (LewisLabUCSD/celegans_reconciliation): Primary bile acid biosynthesis
Organism: an organism or community that the file does not name
28 reactions and 34 genes.

1. alpha-methylacyl-CoA racemase
   3alpha,7alpha,12alpha-Trihydroxy-5beta-24-oxocholestanoyl-CoA <-> 3alpha,7alpha,12alpha-Trihydroxy-5beta-cholestanoyl-CoA  (cytosol)
   Genes: C24A3.4 or ZK892.4

2. Branched-chain acyl-CoA oxidase
   nrdh_ox [extracellular space] + 3alpha,7alpha,12alpha-Trihydroxy-5beta-cholestanoyl-CoA [cytosol] -> Carbonic acid [nucleus] + Choloyl-CoA(4-) [cytosol]
   Genes: acox-1 or F08A8.2 or F08A8.3 or F08A8.4 or F59F4.1 or C48B4.1

3. D-bifunctional protein
   h_i [cytosol] + N4 Acetylaminobutanal [cytosol] + Choloyl-CoA(4-) [cytosol] <-> Guanine [mitochondrion] + Nicotinate [extracellular space] + 3alpha,7alpha,12alpha-Trihydroxy-5beta-cholest-24-enoyl-CoA [cytosol]
   Genes: dhs-25 or dhs-28 or maoc-1

4. 3alpha,7alpha,12alpha-trihydroxy-5beta-cholanoyl-CoA:propanoyl-CoA C-acyltransferase
   CO2 [nucleus] + 3alpha,7alpha,12alpha-Trihydroxy-5beta-cholest-24-enoyl-CoA [cytosol] -> pnto_R [extracellular space] + Cholate c [extracellular space]
   Genes: daf-22 or nlt-1

5. choloyl-CoA hydrolase
   h_i [cytosol] + Cholate c [extracellular space] -> Guanine [mitochondrion] + CO2 [nucleus] + Choline [nucleus]
   Genes: F25E2.3

6. 3alpha-hydroxysteroid dehydrogenase
   Guanine [mitochondrion] + Nicotinate [extracellular space] + xol27one [cytosol] <-> N4 Acetylaminobutanal [cytosol] + 3alpha,7alpha,12alpha,26-Tetrahydroxy-5beta-cholestane [mitochondrion]
   Genes: Y39G8B.1 or T08H10.1 or C07D8.6 or ZC443.1 or Y39G8B.2 or F53F1.3 or F53F1.2

7. 3beta-hydroxy-Delta5-C27-steroid oxidoreductase
   N4 Acetylaminobutanal [cytosol] + 25-Hydroxycholesterol [cytosol] <-> Guanine [mitochondrion] + Nicotinate [extracellular space] + xol25one [cytosol]
   Genes: hsd-1 or hsd-2 or hsd-3

8. 3-oxo-Delta4-steroid 5beta-reductase
   Guanine [mitochondrion] + NADH [cytosol] + 27-Hydroxycholesterol [cytosol] -> NAD+ [extracellular space] + xol27one [cytosol]
   Genes: Y39G8B.1 or T08H10.1 or C07D8.6 or ZC443.1 or Y39G8B.2 or F53F1.3 or F53F1.2

9. 7alpha-hydroxycholest-4-en-3-one 12alpha-hydroxylase
   Guanine [mitochondrion] + NADH [cytosol] + nrdh_ox [extracellular space] + xol25one [cytosol] -> h_i [cytosol] + NAD+ [extracellular space] + 27-Hydroxycholesterol [cytosol]
   Genes: TBD

10. Cholesterol,NADPH:oxygen oxidoreductase
   Guanine [mitochondrion] + NADH [cytosol] + nrdh_ox [extracellular space] + Choline phosphate C5H13NO4P [nucleus] -> h_i [cytosol] + NAD+ [extracellular space] + 25-Hydroxycholesterol [cytosol]
   Genes: TBD

11. Cholesterol 25-hydroxylase
   Guanine [mitochondrion] + NADH [cytosol] + nrdh_ox [extracellular space] + Choline phosphate C5H13NO4P [nucleus] -> h_i [cytosol] + NAD+ [extracellular space] + Xanthine [cytosol]
   Genes: F35C8.5

12. oxysterol 7alpha-hydroxylase (acting on 25-hydroxycholesterol)
   Guanine [mitochondrion] + NADH [cytosol] + nrdh_ox [extracellular space] + Xanthine [cytosol] -> h_i [cytosol] + NAD+ [extracellular space] + 7alpha,12alpha-Dihydroxycholest-4-en-3-one [cytosol]
   Genes: TBD

13. 3beta-hydroxy-Delta5-C27-steroid oxidoreductase
   N4 Acetylaminobutanal [cytosol] + 7alpha,12alpha-Dihydroxycholest-4-en-3-one [cytosol] <-> Guanine [mitochondrion] + Nicotinate [extracellular space] + Xanthine [nucleus]
   Genes: hsd-1 or hsd-2 or hsd-3

14. oxysterol 7alpha-hydroxylase (acting on 27-hydroxycholesterol)
   Guanine [mitochondrion] + NADH [cytosol] + nrdh_ox [extracellular space] + xanate [cytosol] -> h_i [cytosol] + NAD+ [extracellular space] + 7alpha,12alpha-Dihydroxy-5beta-cholestan-3-one [cytosol]
   Genes: TBD

15. 3beta-hydroxy-Delta5-C27-steroid oxidoreductase
   N4 Acetylaminobutanal [cytosol] + 7alpha,12alpha-Dihydroxy-5beta-cholestan-3-one [cytosol] <-> Guanine [mitochondrion] + Nicotinate [extracellular space] + Xanthosine 5'-phosphate [nucleus]
   Genes: hsd-1 or hsd-2 or hsd-3

16. cholestanetriol 26-monooxygenase
   NAD+ [extracellular space] + 7 alpha-Hydroxycholesterol [cytosol] <-> Guanine [mitochondrion] + NADH [cytosol] + Tetrahydrobiopterin [cytosol]
   Genes: daf-9

17. 5beta-Cholestane-3alpha,7alpha,12alpha-triol,NADPH:oxygen oxidoreductase (26-hydroxylating)
   Guanine [mitochondrion] + NADH [cytosol] + nrdh_ox [extracellular space] + 3alpha,7alpha,12alpha,26-Tetrahydroxy-5beta-cholestane [mitochondrion] -> h_i [cytosol] + NAD+ [extracellular space] + 7 alpha-Hydroxycholesterol [cytosol]
   Genes: daf-9

18. cholesterol 26-hydroxylase
   Guanine [mitochondrion] + NADH [cytosol] + nrdh_ox [extracellular space] + Choline phosphate C5H13NO4P [nucleus] -> h_i [cytosol] + NAD+ [extracellular space] + xanate [cytosol]
   Genes: daf-9

19. 7alpha,26-dihydroxy-4-cholesten-3-one,NADPH:oxygen oxidoreductase (26-hydroxylating)
   Guanine [mitochondrion] + 2 NADH [cytosol] + 2 nrdh_ox [extracellular space] + Xanthosine 5'-phosphate [nucleus] -> 3 h_i [cytosol] + 2 NAD+ [extracellular space] + 7a3o4chlstnt [cytosol]
   Genes: daf-9

20. 3alpha,7alpha,12alpha-trihydroxy-5beta-cholestanoate,NADPH:oxygen oxidoreductase (26-hydroxylating)
   NADH [cytosol] + nrdh_ox [extracellular space] + Tetrahydrobiopterin [cytosol] -> h_i [cytosol] + NAD+ [extracellular space] + Tetrahydrobiopterin-4a-carbinolamine [cytosol]
   Genes: daf-9

21. bile acid CoA ligase
   L-Allo-threonine [cytosol] + CO2 [nucleus] + Tetrahydrobiopterin-4a-carbinolamine [cytosol] -> polypeptide [cytosol] + S-Adenosylmethioninamine [nucleus] + 3alpha,7alpha,12alpha-Trihydroxy-5beta-24-oxocholestanoyl-CoA [cytosol]
   Genes: acs-20 or acs-22

22. 7alpha,25-Dihydroxy-4-cholesten-3-one demand
   Xanthine ->  (nucleus)
   Genes: NA

23. Choloyl-CoA:glycine N-choloyltransferase
   L-Glutamyl-tRNA(Glu) [mitochondrion] + Cholate c [extracellular space] -> CO2 [nucleus] + Glycolaldehyde [mitochondrion]
   Genes: C31H5.6 or W03D8.8 or T05E7.1 or K05B2.4

24. Choloyl-CoA:taurine N-choloyltransferase
   Cholate c [extracellular space] + Succinic semialdehyde [cytosol] -> CO2 [nucleus] + Trans 4 Hydroxycinnamate C9H7O3 [cytosol]
   Genes: C31H5.6 or W03D8.8 or T05E7.1 or K05B2.4

25. 3alpha,7alpha,12alpha-trihydroxy-5beta-cholestanoate,NADPH:oxygen oxidoreductase (26-hydroxylating)
   NADH [mitochondrion] + Norepinephrine [cytosol] + Tetrahydrobiopterin [nucleus] -> Carbonic acid [extracellular space] + NAD+ [nucleus] + Tetrahydrobiopterin-4a-carbinolamine [mitochondrion]
   Genes: daf-9

26. cholestanetriol 26-monooxygenase
   NAD+ [nucleus] + 7alpha-Hydroxycholest-4-en-3-one [cytosol] <-> L-Gulono-1,4-lactone [cytosol] + NADH [mitochondrion] + Tetrahydrobiopterin [nucleus]
   Genes: daf-9

27. 5beta-Cholestane-3alpha,7alpha,12alpha-triol,NADPH:oxygen oxidoreductase (26-hydroxylating)
   L-Gulono-1,4-lactone [cytosol] + NADH [mitochondrion] + Norepinephrine [cytosol] + 7-alpha,25-Dihydroxycholesterol [cytosol] -> Carbonic acid [extracellular space] + NAD+ [nucleus] + 7alpha-Hydroxycholest-4-en-3-one [cytosol]
   Genes: daf-9

28. cholesterol 26-hydroxylase
   L-Gulono-1,4-lactone [cytosol] + NADH [mitochondrion] + Norepinephrine [cytosol] + Chsterol c [extracellular space] -> Carbonic acid [extracellular space] + NAD+ [nucleus] + Xanthosine 5'-phosphate [cytosol]
   Genes: daf-9

Genes: C24A3.4, ZK892.4, acox-1, F08A8.2, F08A8.3, F08A8.4, F59F4.1, C48B4.1, dhs-25, dhs-28, maoc-1, daf-22, nlt-1, F25E2.3, C31H5.6, W03D8.8, T05E7.1, K05B2.4, Y39G8B.1, T08H10.1, C07D8.6, ZC443.1, Y39G8B.2, F53F1.3, F53F1.2, acs-20, acs-22, daf-9, TBD, hsd-1, hsd-2, hsd-3, F35C8.5, NA